SRR9274793.asm1 (Gibbons-Lab/2021_microbiome_course_data): Tyrosine, Tryptophan, and Phenylalanine Metabolism
Organism: an organism or community that the file does not name
22 reactions and 24 genes.
The model file names no subsystems; reactions are grouped by the subsystem or pathway that their identifiers have in BiGG, VMH, KEGG or MetaCyc, so a group may be only a fragment of its pathway.

1. 3-deoxy-D-arabino-heptulosonate 7-phosphate synthetase (DDPA), EC 2.5.1.54
   D-Erythrose 4-phosphate + H2O + Phosphoenolpyruvate → 2-Dehydro-3-deoxy-D-arabino-heptonate 7-phosphate + Phosphate  (cytosol)
   Genes: k141_98_161 or k141_98_162

2. 3-dehydroquinate synthase (DHQS), EC 4.2.3.4
   2-Dehydro-3-deoxy-D-arabino-heptonate 7-phosphate → 3-Dehydroquinate + Phosphate  (cytosol)
   Genes: k141_144_27

3. 3-dehydroquinate dehydratase, irreversible (DHQTi), EC 4.2.1.10
   3-Dehydroquinate → 3-Dehydroshikimate + H2O  (cytosol)
   Genes: k141_144_27 or k141_144_28 or k141_24_41

4. Shikimate dehydrogenase (SHK3Dr), EC 1.1.1.25, 1.1.1.282
   3-Dehydroshikimate + H+ + NADPH ⇌ NADP+ + Shikimate  (cytosol)
   Genes: k141_144_27 or k141_214_75

5. Shikimate kinase (SHKK), EC 2.7.1.71
   ATP + Shikimate → ADP + H+ + Shikimate 5-phosphate  (cytosol)
   Genes: k141_144_27

6. 3-phosphoshikimate 1-carboxyvinyltransferase (PSCVT), EC 2.5.1.19
   Phosphoenolpyruvate + Shikimate 5-phosphate ⇌ 5-O-(1-Carboxyvinyl)-3-phosphoshikimate + Phosphate  (cytosol)
   Genes: k141_144_27 or k141_164_21

7. Chorismate synthase (CHORS), EC 4.2.3.5
   5-O-(1-Carboxyvinyl)-3-phosphoshikimate → Chorismate + Phosphate  (cytosol)
   Genes: k141_144_26

8. Anthranilate synthase (ANS), EC 4.1.3.27
   Chorismate + L-Glutamine → Anthranilate + L-Glutamate + H+ + Pyruvate  (cytosol)
   Genes: k141_156_9 or k141_219_26 or (k141_118_6 and k141_156_9) or (k141_156_9 and k141_219_26)

9. Anthranilate phosphoribosyltransferase (ANPRT), EC 2.4.2.18
   Anthranilate + 5-Phospho-alpha-D-ribose 1-diphosphate → Diphosphate + N-(5-Phospho-D-ribosyl)anthranilate  (cytosol)
   Genes: k141_118_6 or k141_156_9 or k141_219_26

10. Phosphoribosylanthranilate isomerase (irreversible) (PRAIi), EC 5.3.1.24
   N-(5-Phospho-D-ribosyl)anthranilate → 1-(2-Carboxyphenylamino)-1-deoxy-D-ribulose 5-phosphate  (cytosol)
   Genes: k141_177_30

11. Indole-3-glycerol-phosphate synthase (IGPS), EC 4.1.1.48
   1-(2-Carboxyphenylamino)-1-deoxy-D-ribulose 5-phosphate + H+ → C'-(3-Indolyl)-glycerol 3-phosphate + CO2 + H2O  (cytosol)
   Genes: k141_109_17 or k141_219_26

12. Tryptophan synthase (indoleglycerol phosphate) (TRPS1), EC 4.2.1.20
   C'-(3-Indolyl)-glycerol 3-phosphate + L-Serine → Glyceraldehyde 3-phosphate + H2O + L-Tryptophan  (cytosol)
   Genes: k141_109_16 or k141_109_17 or (k141_109_16 and k141_109_17)

13. Tryptophan synthase (indoleglycerol phosphate) (TRPS3), EC 4.1.2.8, 4.2.1.20
   C'-(3-Indolyl)-glycerol 3-phosphate → Glyceraldehyde 3-phosphate + Indole  (cytosol)
   Genes: k141_109_16 or k141_109_17 or (k141_109_16 and k141_109_17)

14. Tryptophan synthase (indole) (TRPS2), EC 4.2.1.122, 4.2.1.20
   Indole + L-Serine → H2O + L-Tryptophan  (cytosol)
   Genes: k141_109_17 or (k141_109_16 and k141_109_17)

15. Phenylalanine transaminase (PHETA1), EC 2.6.1.1, 2.6.1.5, 2.6.1.57, 2.6.1.9
   2-Oxoglutarate + L-Phenylalanine ⇌ L-Glutamate + Phenylpyruvate  (cytosol)
   Genes: k141_109_58 or k141_189_7 or k141_214_67 or k141_24_5 or k141_26_74 or k141_36_5

16. Tyrosine transaminase (TYRTA), EC 2.6.1.1, 2.6.1.5, 2.6.1.57, 2.6.1.9
   2-Oxoglutarate + L-Tyrosine ⇌ 3-(4-Hydroxyphenyl)pyruvate + L-Glutamate  (cytosol)
   Genes: k141_109_58 or k141_189_7 or k141_214_67 or k141_24_5 or k141_26_74

17. Tyrosine transaminase  irreversible (TYRTAi), EC 2.6.1.1, 2.6.1.5, 2.6.1.57, 2.6.1.9
   3-(4-Hydroxyphenyl)pyruvate + L-Glutamate → 2-Oxoglutarate + L-Tyrosine  (cytosol)
   Genes: k141_24_5 or k141_36_5

18. Chorismate mutase (CHORM), EC 5.4.99.5
   Chorismate → Prephenate  (cytosol)
   Genes: k141_98_73

19. Prephenate dehydrogenase (PPND), EC 1.3.1.12
   NAD+ + Prephenate → 3-(4-Hydroxyphenyl)pyruvate + CO2 + NADH  (cytosol)
   Genes: k141_118_45 or k141_98_73

20. Prephenate dehydratase (PPNDH), EC 4.2.1.51, 4.2.1.91
   H+ + Prephenate → CO2 + H2O + Phenylpyruvate  (cytosol)
   Genes: k141_118_46

21. Indole 3 pyruvate decarboxylase (INDPYRD), EC 4.1.1.43, 4.1.1.74
   H+ + Indolepyruvate ⇌ CO2 + Indole 3 acetaldehyde  (cytosol)

22. Aldehyde dehydrogenase  indole 3 acetaldehyde  NADP (ALDD20y), EC 1.2.1.5
   H2O + Indole 3 acetaldehyde + NADP+ → 2 H+ + Indole 3 acetate + NADPH  (cytosol)
   Genes: k141_90_41

Genes: k141_90_41, k141_118_6, k141_156_9, k141_219_26, k141_98_73, k141_144_26, k141_98_161, k141_98_162, k141_144_27, k141_144_28, k141_24_41, k141_109_17, k141_109_58, k141_189_7, k141_214_67, k141_24_5, k141_26_74, k141_36_5, k141_118_45, k141_118_46, k141_177_30, k141_164_21, k141_214_75, k141_109_16